PEP-dependent transporter in an organism or community that the file does not name
Subsystem of SRR9220252.asm1 (Gibbons-Lab/2021_microbiome_course_data), a genome-scale metabolic model of an organism or community that the file does not name. It holds 3 reactions and 2 genes.
The model file names no subsystems; reactions are grouped by the subsystem or pathway that their identifiers have in BiGG, VMH, KEGG or MetaCyc, so a group may be only a fragment of its pathway.

- L-fuculose [extracellular space] + Phosphoenolpyruvate [cytosol] => L-Fuculose 1-phosphate [cytosol] + Pyruvate [cytosol]. FUCpts, no gene assigned.
- Alpha D-glucose [extracellular space] + Phosphoenolpyruvate [cytosol] => Alpha-D-glucose 6 phosphate [cytosol] + Pyruvate [cytosol]. GLCADpts, encoded by k141_14_31.
- Phosphoenolpyruvate [cytosol] + D-Sorbitol [extracellular space] => Pyruvate [cytosol] + D-Sorbitol 6-phosphate [cytosol]. D-sorbitol transport via PEP:Pyr PTS, encoded by k141_48_8.

Genes: k141_14_31, k141_48_8